Path2Models BMID000000142627: Reactions with no subsystem
Organism: Psychromonas sp. CNPT3
16 reactions and 29 genes.

reaction | equation | compartment | EC | gene rule | PMID
MNXR56677_i: succinate:acceptor oxidoreductase | AH2 + fumarate(2-) <-> succinate(2-) + an oxidized electron acceptor | intracellular | 1.3.99.1 | PCNPT3_02015 or PCNPT3_02020 or PCNPT3_02025 or PCNPT3_02030 or PCNPT3_05020 or PCNPT3_05025 or PCNPT3_05030 or PCNPT3_05035 | -
MNXR15807_i: O3-acetyl-L-serine:thiosulfate 2-amino-2-carboxyethyltransferase (reducing, L-cysteine-forming) | H(+) + thioredoxin + trioxidosulfanidosulfate(1-) + O-acetyl-L-serine zwitterion <-> thioredoxin disulfide + acetate + L-cysteine zwitterion + HSO(3)(-) | intracellular | 2.5.1.47, 2.5.1.49, 4.2.99.8 | PCNPT3_07105 | -
MNXR1171_i: citrate oxaloacetate-lyase (forming acetate from the pro-S carboxymethyl group of citrate) | citrate <-> acetate + oxaloacetate | intracellular | 4.1.3.6 | PCNPT3_05015 | -
MNXR56370_i: 2-Acetolactate pyruvate-lyase (carboxylating) | pyruvate + 2-Hydroxyethyl-ThPP <-> H(+) + 2-acetyllactate + Thiamine diphosphate | intracellular | 2.2.1.6 | PCNPT3_07650 or PCNPT3_07655 | -
MNXR17316_i: R07462 | C15814 <-> C15815 | intracellular | 2.7.7.73 | PCNPT3_11285 | -
MNXR17319_i: R07465 | 2-iminoacetate + C15815 + L-tyrosine zwitterion <-> 4-methyl-5-(2-phosphonatooxyethyl)thiazole(2-) | intracellular | - | PCNPT3_11275 | -
MNXR17318_i: R07464 | 4-methyl-5-(2-phosphonatooxyethyl)thiazole(2-) <-> C15815 + 1-deoxy-D-xylulose 5-phosphate(2-) + L-tyrosine zwitterion | intracellular | - | PCNPT3_11275 or PCNPT3_11270 | -
MNXR30608_i: citrate hydroxymutase | isocitrate(3-) <-> citrate | intracellular | 4.2.1.3 | PCNPT3_09820 | -
MNXR48458_i: 2-oxoglutarate:[dihydrolipoyllysine-residue succinyltransferase]-lipoyllysine 2-oxidoreductase (decarboxylating, acceptor-succinylating) | 2 H(+) + 2-oxoglutarate + Enzyme N6-(lipoyl)lysine <-> CO(2) + [Dihydrolipoyllysine-residue succinyltransferase] S-succinyldihydrolipoyllysine | intracellular | 1.2.4.2 | PCNPT3_01445 or PCNPT3_03215 or PCNPT3_05040 or PCNPT3_05045 | -
MNXR4132_i: pyruvate:NAD+ 2-oxidoreductase (CoA-acetylating) | CoA + pyruvate + NAD(+) <-> NADH(2-) + CO(2) + acetyl-CoA(4-) | intracellular | 1.2.1.-, 1.2.1.51, 1.2.4.1, 1.8.1.4, 2.3.1.12 | PCNPT3_01445 or PCNPT3_01985 or PCNPT3_03205 or PCNPT3_03210 or PCNPT3_03215 | -
MNXR595_i: 2-Oxoglutarate dehydrogenase complex | CoA + 2-oxoglutarate + NAD(+) <-> NADH(2-) + CO(2) + succinyl-CoA(5-) | intracellular | 1.2.1.52, 1.2.4.2, 1.8.1.4, 2.3.1.61 | PCNPT3_01445 or PCNPT3_03215 or PCNPT3_05040 or PCNPT3_05045 | -
MNXR55423_i: R09094 | H(+) + formate <-> CO(2) + H2 | intracellular | - | PCNPT3_12220 or PCNPT3_12225 | -
MNXR5662_i: RXN-13158.c | NAD(+) + (2R,3S)-3-isopropylmalate(2-) <-> NADH(2-) + CO(2) + 4-methyl-2-oxopentanoate | intracellular | 1.1.1.85 | PCNPT3_07680 | -
MNXR2968_i: L-Histidinol:NAD+ oxidoreductase | 3 H(+) + 2 NADH(2-) + L-histidine zwitterion <-> L-histidinol(1+) + H2O + 2 NAD(+) | intracellular | 1.1.1.23 | PCNPT3_07380 | -
MNXR6217_i: 3-isopropylmalate dehydratase | (2S)-2-isopropylmalate(2-) <-> (2R,3S)-3-isopropylmalate(2-) | intracellular | 4.2.1.33 | PCNPT3_07675 or PCNPT3_07670 | -
BIOMASS_REACTION | glycine + L-tyrosine zwitterion + L-aspartate(1-) + L-lysinium(1+) + L-threonine zwitterion + L-isoleucine zwitterion + L-leucine zwitterion + L-valine zwitterion + L-argininium(1+) + L-asparagine zwitterion + glutamate(1-) + L-glutamine zwitterion + L-proline + L-histidine zwitterion + L-alanine zwitterion + L-serine + L-cysteine zwitterion + L-methionine zwitterion + L-phenylalanine + L-tryptophan zwitterion + AMP + GMP(3-) + CMP + UMP(2-) + dAMP + dGMP(2-) + dCMP(2-) + dTMP + glycogen + ATP -> ADP + phosphate + biomass | biomass | - | - | -

Genes: PCNPT3_02015, PCNPT3_02020, PCNPT3_02025, PCNPT3_02030, PCNPT3_05020, PCNPT3_05025, PCNPT3_05030, PCNPT3_05035, PCNPT3_07105, PCNPT3_07650, PCNPT3_07655, PCNPT3_11275, PCNPT3_11270, PCNPT3_11285, PCNPT3_09820, PCNPT3_01445, PCNPT3_01985, PCNPT3_03205, PCNPT3_03210, PCNPT3_03215, PCNPT3_05040, PCNPT3_05045, PCNPT3_05015, PCNPT3_12220, PCNPT3_12225, PCNPT3_07680, PCNPT3_07675, PCNPT3_07670, PCNPT3_07380